Citric acid cycle in Clostridium sp DL VIII
Subsystem of AGORA2 Clostridium sp DL VIII, a genome-scale metabolic model of Clostridium sp DL VIII, version 2.01. It holds 11 reactions and 9 genes.

1. aconitase (half-reaction A, Citrate hydro-lyase), EC 4.2.1.3
   Citrate <=> cis-Aconitate + H2O  (cytosol)
   Genes: CDLVIII_RS01635 and unknown gene

2. aconitase (half-reaction B, Isocitrate hydro-lyase), EC 4.2.1.3
   cis-Aconitate + H2O <=> Isocitrate  (cytosol)
   Genes: CDLVIII_RS01635 and unknown gene

3. 2-oxoglutarate synthase (rev), EC 1.2.7.3
   CO2 + Reduced ferredoxin + Succinyl-CoA <=> 2-Oxoglutarate + CoA + Oxidized ferredoxin + H+  (cytosol)
   Genes: CDLVIII_RS10160 or CDLVIII_RS10155

4. phosphoenolpyruvate carboxykinase, EC 4.1.1.49
   ATP + Oxaloacetate <=> ADP + CO2 + Phosphoenolpyruvate  (cytosol)
   Genes: CDLVIII_RS08000

5. fumarate reductase, EC 1.3.99.1
   Fumarate + Menaquinol 8 => Menaquinone 8 + Succinate  (cytosol)
   Genes: unknown gene and (CDLVIII_RS25050 or CDLVIII_RS16605) and unknown genes

6. succinate dehydrogenase, EC 1.3.5.2
   FAD + Succinate <=> FADH2 + Fumarate  (cytosol)
   Genes: CDLVIII_RS25050 or CDLVIII_RS16605

7. fumarate reductase, EC 1.3.99.1
   2-Demethylmenaquinol 8 + Fumarate => 2-Demethylmenaquinone 8 + Succinate  (cytosol)
   Genes: (CDLVIII_RS25050 or CDLVIII_RS16605) and unknown genes

8. succinate dehydrogenase (irreversible), EC 1.3.5.2
   Ubiquinone-8 + Succinate => Fumarate + Ubiquinol-8  (cytosol)
   Genes: unknown genes and (CDLVIII_RS25050 or CDLVIII_RS16605) and unknown genes

9. fumarate reductase, EC 1.3.99.1
   Fumarate + Ubiquinol-8 => Ubiquinone-8 + Succinate  (cytosol)

10. Fumarase, EC 4.2.1.2
   Fumarate + H2O <=> L-malate  (cytosol)
   Genes: CDLVIII_RS02335 or CDLVIII_RS02330

11. malic enzyme (NAD), EC 1.1.1.38
   L-malate + NAD+ => CO2 + NADH + Pyruvate  (cytosol)
   Genes: CDLVIII_RS13375